AGORA2 Lachnospiraceae bacterium sp 8 1 57FAA: Glycerophospholipid metabolism
Organism: Lachnospiraceae bacterium sp 8 1 57FAA
137 reactions and 13 genes.
Reactions are grouped by the subsystem they have in other AGORA2 strains.

reaction | equation | compartment | EC | gene rule | PMID
S-adenosylhomocysteine nucleosidase | S-Adenosyl-L-homocysteine + Water -> Adenine + S-Ribosyl-L-homocysteine | cytoplasm | 3.2.2.9 | - | -
14-methyl-hexa-decanoyl-ACP[acyl-carrier-protein] transferase | 14-methyl-hexa-decanoyl-ACP + Coenzyme A <-> acyl carrier protein + fa12coa,Anteiso-C17:0 CoA Anteisoheptadecanoyl-CoA | cytoplasm | 2.3.1.180 | 665951.3.peg.1521 | -
2-methylbutanoyl-CoA[acyl-carrier-protein] transferase | 2-methylbutanoyl-CoA(4-) + acyl carrier protein <-> 2-methylbutanoyl-ACP,2-methylbutyryl-ACP + Coenzyme A | cytoplasm | 2.3.1.180 | 665951.3.peg.1521 | -
12-methyl-tetra-decanoyl-ACP[acyl-carrier-protein] transferase | 12-methyl-tetra-decanoyl-ACP + Coenzyme A <-> acyl carrier protein + fa4coa,Anteiso-C15:0 CoA Anteisopentadecanoyl-CoA | cytoplasm | 2.3.1.180 | 665951.3.peg.1521 | -
2-methylpropionyl-CoA[acyl-carrier-protein] transferase | acyl carrier protein + isobutyryl-CoA(4-) <-> 2-methylpropionyl-ACP,isobutyryl-ACP + Coenzyme A | cytoplasm | 2.3.1.180 | 665951.3.peg.1521 | -
14-methyl-pentadecanoyl-ACP[acyl-carrier-protein] transferase | 14-methyl-pentadecanoyl-ACP + Coenzyme A <-> acyl carrier protein + fa6coa,Iso-C16:0 CoA Isohexadecanoyl-CoA | cytoplasm | 2.3.1.180 | 665951.3.peg.1521 | -
15-methyl-hexa-decanoyl-ACP[acyl-carrier-protein] transferase | 15-methyl-hexa-decanoyl-ACP + Coenzyme A <-> acyl carrier protein + fa11coa, Iso-C17:0 CoA Isoheptadecanoyl-CoA | cytoplasm | 2.3.1.180 | 665951.3.peg.1521 | -
13-methyl-tetra-decanoyl-ACP[acyl-carrier-protein] transferase | 13-methyl-tetra-decanoyl-ACP + Coenzyme A <-> acyl carrier protein + fa3coa,Iso-C15:0 CoA Isopentadecanoyl-CoA | cytoplasm | 2.3.1.180 | 665951.3.peg.1521 | -
12-methyl-tridecanoyl-ACP[acyl-carrier-protein] transferase | 12-methyl-tridecanoyl-ACP + Coenzyme A <-> acyl carrier protein + fa1coa,Iso-C14:0 CoA Isotetradecanoyl-CoA | cytoplasm | 2.3.1.180 | 665951.3.peg.1521 | -
3-methylbutanoyl-CoA[acyl-carrier-protein] transferase | acyl carrier protein + Isovaleryl-CoA <-> 3-methylbutanoyl-ACP,isovaleryl-ACP + Coenzyme A | cytoplasm | 2.3.1.180 | 665951.3.peg.1521 | -
hexadecanoyl-ACP[acyl-carrier-protein] transferase | Coenzyme A + Palmitoyl-ACP (n-C16:0ACP) <-> acyl carrier protein + Palmitoyl-CoA (n-C16:0CoA) | cytoplasm | 2.3.1.180 | 665951.3.peg.1521 | -
stearyl-ACP[acyl-carrier-protein] transferase | Coenzyme A + Octadecanoyl-ACP (n-C18:0ACP) <-> acyl carrier protein + Stearoyl-CoA (n-C18:0CoA) | cytoplasm | 2.3.1.180 | 665951.3.peg.1521 | -
tetradecanoyl-ACP[acyl-carrier-protein] transferase | Coenzyme A + Myristoyl-ACP (n-C14:0ACP) <-> acyl carrier protein + Tetradecanoyl-CoA (n-C14:0CoA) | cytoplasm | 2.3.1.180 | 665951.3.peg.1521 | -
myristoyl-1-acylglycerol-3-phosphate O-acyltransferase | 1-tetradecanoyl-sn-glycerol 3-phosphate + Tetradecanoyl-CoA (n-C14:0CoA) -> Coenzyme A + 1,2-ditetradecanoyl-sn-glycerol 3-phosphate | cytoplasm | 2.3.1.51 | 665951.3.peg.2708 or 665951.3.peg.961 | -
CDP-diacylglycerol synthetase (n-C14:0) | CTP + proton + 1,2-ditetradecanoyl-sn-glycerol 3-phosphate -> CDP-1,2-ditetradecanoylglycerol + Diphosphate | cytoplasm | 2.7.7.41 | 665951.3.peg.2350 | -
Phosphatidylglycerol synthase (n-C14:0) | CDP-1,2-ditetradecanoylglycerol + Glycerol 3-phosphate -> CMP + proton + Phosphatidylglycerophosphate (ditetradecanoyl, n-C14:0) | cytoplasm | 2.7.8.5 | 665951.3.peg.274 | -
stearoyl-1-acylglycerol-3-phosphate O-acyltransferase | 1-octadecanoyl-sn-glycerol 3-phosphate + Stearoyl-CoA (n-C18:0CoA) -> Coenzyme A + 1,2-dioctadecanoyl-sn-glycerol 3-phosphate | cytoplasm | 2.3.1.51 | 665951.3.peg.2708 or 665951.3.peg.961 | -
CDP-diacylglycerol synthetase (n-C18:0) | CTP + proton + 1,2-dioctadecanoyl-sn-glycerol 3-phosphate -> CDP-1,2-dioctadecanoylglycerol + Diphosphate | cytoplasm | 2.7.7.41 | 665951.3.peg.2350 | -
Phosphatidylglycerol synthase (n-C18:0) | CDP-1,2-dioctadecanoylglycerol + Glycerol 3-phosphate -> CMP + proton + Phosphatidylglycerophosphate (dioctadecanoyl, n-C18:0) | cytoplasm | 2.7.8.5 | 665951.3.peg.274 | -
palmitoyl-1-acylglycerol-3-phosphate O-acyltransferase | 1-hexadecanoyl-sn-glycerol 3-phosphate + Palmitoyl-CoA (n-C16:0CoA) -> Coenzyme A + 1,2-dihexadecanoyl-sn-glycerol 3-phosphate | cytoplasm | 2.3.1.51 | 665951.3.peg.2708 or 665951.3.peg.961 | -
CDP-diacylglycerol synthetase (n-C16:0) | CTP + proton + 1,2-dihexadecanoyl-sn-glycerol 3-phosphate -> CDP-1,2-dihexadecanoylglycerol + Diphosphate | cytoplasm | 2.7.7.41 | 665951.3.peg.2350 | -
Phosphatidylglycerol synthase (n-C16:0) | CDP-1,2-dihexadecanoylglycerol + Glycerol 3-phosphate -> CMP + proton + Phosphatidylglycerophosphate (dihexadecanoyl, n-C16:0) | cytoplasm | 2.7.8.5 | 665951.3.peg.274 | -
isotetradecanoyl-1-acylglycerol-3-phosphate O-acyltransferase | 1-isotetradecanoyl-sn-glycerol 3-phosphate (12-methyl-tridecanoyl, iso-C14) + fa1coa,Iso-C14:0 CoA Isotetradecanoyl-CoA -> Coenzyme A + proton + 1,2-diisotetradecanoyl-sn-glycerol 3-phosphate (12-methyl-tridecanoyl, iso-C14) | cytoplasm | 2.3.1.51 | 665951.3.peg.2708 or 665951.3.peg.961 | -
isotetradecanoyl-phosphatidate cytidylyltransferase | CTP + proton + 1,2-diisotetradecanoyl-sn-glycerol 3-phosphate (12-methyl-tridecanoyl, iso-C14) -> CDP-1,2-diisotetradecanoylglycerol (12-methyl-tridecanoyl, iso-C14) + Diphosphate | cytoplasm | 2.7.7.41 | 665951.3.peg.2350 | -
isotetradecanoyl-CDPdiacylglycerolsn-glycerol-3-phosphate 3-phosphatidyltransferase | CDP-1,2-diisotetradecanoylglycerol (12-methyl-tridecanoyl, iso-C14) + Glycerol 3-phosphate -> CMP + proton + Phosphatidylglycerophosphate (12-methyltridecanoyl, iso-C14) | cytoplasm | 2.7.8.5 | 665951.3.peg.274 | -
isotetradecanoyl-glycerol-3-phosphate O-acyltransferase | Glycerol 3-phosphate + proton + fa1coa,Iso-C14:0 CoA Isotetradecanoyl-CoA -> 1-isotetradecanoyl-sn-glycerol 3-phosphate (12-methyl-tridecanoyl, iso-C14) + Coenzyme A | cytoplasm | 2.3.1.15 | 665951.3.peg.293 and 665951.3.peg.302 | -
isopentadecanoyl-1-acylglycerol-3-phosphate O-acyltransferase | 1-isopentadecanoyl-sn-glycerol 3-phosphate (13-methyl-tetradecanoyl, iso-C15) + fa3coa,Iso-C15:0 CoA Isopentadecanoyl-CoA -> Coenzyme A + proton + 1,2-diisopentadecanoyl-sn-glycerol 3-phosphate (13-methyl-tetradecanoyl, iso-C15) | cytoplasm | 2.3.1.51 | 665951.3.peg.2708 or 665951.3.peg.961 | -
isopentadecanoyl-phosphatidate cytidylyltransferase | CTP + proton + 1,2-diisopentadecanoyl-sn-glycerol 3-phosphate (13-methyl-tetradecanoyl, iso-C15) -> CDP-1,2-diisopentadecanoylglycerol (13-methyl-tetradecanoyl, iso-C15) + Diphosphate | cytoplasm | 2.7.7.41 | 665951.3.peg.2350 | -
isopentadecanoyl-CDPdiacylglycerolsn-glycerol-3-phosphate 3-phosphatidyltransferase | CDP-1,2-diisopentadecanoylglycerol (13-methyl-tetradecanoyl, iso-C15) + Glycerol 3-phosphate -> CMP + proton + Phosphatidylglycerophosphate (13-methyltetradecanoyl, iso-C15) | cytoplasm | 2.7.8.5 | 665951.3.peg.274 | -
isopentadecanoyl-glycerol-3-phosphate O-acyltransferase | Glycerol 3-phosphate + proton + fa3coa,Iso-C15:0 CoA Isopentadecanoyl-CoA -> 1-isopentadecanoyl-sn-glycerol 3-phosphate (13-methyl-tetradecanoyl, iso-C15) + Coenzyme A | cytoplasm | 2.3.1.15 | 665951.3.peg.293 and 665951.3.peg.302 | -
isoheptadecanoyl-1-acylglycerol-3-phosphate O-acyltransferase | 1-isoheptadecanoyl-sn-glycerol 3-phosphate (15-methyl-hexadecanoyl, iso-C17) + fa11coa, Iso-C17:0 CoA Isoheptadecanoyl-CoA -> Coenzyme A + 1,2-diisoheptadecanoyl-sn-glycerol 3-phosphate (15-methyl-hexadecanoyl, iso-C17) | cytoplasm | 2.3.1.51 | 665951.3.peg.2708 or 665951.3.peg.961 | -
isoheptadecanoyl-phosphatidate cytidylyltransferase | CTP + proton + 1,2-diisoheptadecanoyl-sn-glycerol 3-phosphate (15-methyl-hexadecanoyl, iso-C17) -> CDP-1,2-diisoheptadecanoylglycerol (15-methyl-hexadecanoyl, iso-C17) + Diphosphate | cytoplasm | 2.7.7.41 | 665951.3.peg.2350 | -
isoheptadecanoyl-CDPdiacylglycerolsn-glycerol-3-phosphate 3-phosphatidyltransferase | CDP-1,2-diisoheptadecanoylglycerol (15-methyl-hexadecanoyl, iso-C17) + Glycerol 3-phosphate -> CMP + proton + Phosphatidylglycerophosphate (15-methyl-hexadecanoyl, iso-C17) | cytoplasm | 2.7.8.5 | 665951.3.peg.274 | -
isoheptadecanoyl-glycerol-3-phosphate O-acyltransferase | Glycerol 3-phosphate + fa11coa, Iso-C17:0 CoA Isoheptadecanoyl-CoA -> 1-isoheptadecanoyl-sn-glycerol 3-phosphate (15-methyl-hexadecanoyl, iso-C17) + Coenzyme A | cytoplasm | 2.3.1.15 | 665951.3.peg.293 and 665951.3.peg.302 | -
isohexadecanoyl-1-acylglycerol-3-phosphate O-acyltransferase | 1-isohexadecanoyl-sn-glycerol 3-phosphate (14-methyl-pentadecanoyl, iso-C16) + fa6coa,Iso-C16:0 CoA Isohexadecanoyl-CoA -> Coenzyme A + proton + 1,2-diisohexadecanoyl-sn-glycerol 3-phosphate (14-methyl-pentadecanoyl, iso-C16) | cytoplasm | 2.3.1.51 | 665951.3.peg.2708 or 665951.3.peg.961 | -
isohexadecanoyl-phosphatidate cytidylyltransferase | CTP + proton + 1,2-diisohexadecanoyl-sn-glycerol 3-phosphate (14-methyl-pentadecanoyl, iso-C16) -> CDP-1,2-diisohexadecanoylglycerol (14-methyl-pentadecanoyl, iso-C16) + Diphosphate | cytoplasm | 2.7.7.41 | 665951.3.peg.2350 | -
isohexadecanoyl-CDPdiacylglycerolsn-glycerol-3-phosphate 3-phosphatidyltransferase | CDP-1,2-diisohexadecanoylglycerol (14-methyl-pentadecanoyl, iso-C16) + Glycerol 3-phosphate -> CMP + proton + Phosphatidylglycerophosphate (14-methylpentadecanoyl, iso-C16) | cytoplasm | 2.7.8.5 | 665951.3.peg.274 | -
isohexadecanoyl-glycerol-3-phosphate O-acyltransferase | Glycerol 3-phosphate + proton + fa6coa,Iso-C16:0 CoA Isohexadecanoyl-CoA -> 1-isohexadecanoyl-sn-glycerol 3-phosphate (14-methyl-pentadecanoyl, iso-C16) + Coenzyme A | cytoplasm | 2.3.1.15 | 665951.3.peg.293 and 665951.3.peg.302 | -
anteisopentadecanoyl-1-acylglycerol-3-phosphate O-acyltransferase | 1-anteisopentadecanoyl-sn-glycerol 3-phosphate (12-methyl-tetradecanoyl, anteiso-C15) + fa4coa,Anteiso-C15:0 CoA Anteisopentadecanoyl-CoA -> Coenzyme A + proton + 1,2-dianteisopentadecanoyl-sn-glycerol 3-phosphate (12-methyl-tetradecanoyl, anteiso-C15) | cytoplasm | 2.3.1.51 | 665951.3.peg.2708 or 665951.3.peg.961 | -
anteisopentadecanoyl-phosphatidate cytidylyltransferase | CTP + proton + 1,2-dianteisopentadecanoyl-sn-glycerol 3-phosphate (12-methyl-tetradecanoyl, anteiso-C15) -> CDP-1,2-dianteisopentadecanoylglycerol (12-methyl-tetradecanoyl, anteiso-C15) + Diphosphate | cytoplasm | 2.7.7.41 | 665951.3.peg.2350 | -
anteisopentadecanoyl-CDPdiacylglycerolsn-glycerol-3-phosphate 3-phosphatidyltransferase | CDP-1,2-dianteisopentadecanoylglycerol (12-methyl-tetradecanoyl, anteiso-C15) + Glycerol 3-phosphate -> CMP + proton + Phosphatidylglycerophosphate (12-methyl-tetradecanoyl, anteiso-C15) | cytoplasm | 2.7.8.5 | 665951.3.peg.274 | -
anteisopentadecanoyl-glycerol-3-phosphate O-acyltransferase | fa4coa,Anteiso-C15:0 CoA Anteisopentadecanoyl-CoA + Glycerol 3-phosphate + proton -> 1-anteisopentadecanoyl-sn-glycerol 3-phosphate (12-methyl-tetradecanoyl, anteiso-C15) + Coenzyme A | cytoplasm | 2.3.1.15 | 665951.3.peg.293 and 665951.3.peg.302 | -
anteisoheptadecanoyl-1-acylglycerol-3-phosphate O-acyltransferase | 1-anteisoheptadecanoyl-sn-glycerol 3-phosphate (14-methyl-hexadecanoyl, anteiso-C17) + fa12coa,Anteiso-C17:0 CoA Anteisoheptadecanoyl-CoA -> Coenzyme A + 1,2-dianteisoheptadecanoyl-sn-glycerol 3-phosphate (14-methyl-hexadecanoyl, anteiso-C17) | cytoplasm | 2.3.1.51 | 665951.3.peg.2708 or 665951.3.peg.961 | -
anteisoheptadecanoyl-phosphatidate cytidylyltransferase | CTP + proton + 1,2-dianteisoheptadecanoyl-sn-glycerol 3-phosphate (14-methyl-hexadecanoyl, anteiso-C17) -> CDP-1,2-dianteisoheptadecanoylglycerol (14-methyl-hexadecanoyl, anteiso-C17) + Diphosphate | cytoplasm | 2.7.7.41 | 665951.3.peg.2350 | -
anteisoheptadecanoyl-CDPdiacylglycerolsn-glycerol-3-phosphate 3-phosphatidyltransferase | CDP-1,2-dianteisoheptadecanoylglycerol (14-methyl-hexadecanoyl, anteiso-C17) + Glycerol 3-phosphate -> CMP + proton + Phosphatidylglycerophosphate (14-methyl-hexadecanoyl, anteiso-C17) | cytoplasm | 2.7.8.5 | 665951.3.peg.274 | -
anteisoheptadecanoyl-glycerol-3-phosphate O-acyltransferase | fa12coa,Anteiso-C17:0 CoA Anteisoheptadecanoyl-CoA + Glycerol 3-phosphate -> 1-anteisoheptadecanoyl-sn-glycerol 3-phosphate (14-methyl-hexadecanoyl, anteiso-C17) + Coenzyme A | cytoplasm | 2.3.1.15 | 665951.3.peg.293 and 665951.3.peg.302 | -
myristoyl-cardiolipin synthase | 2 Phosphatidylglycerol (ditetradecanoyl, n-C14:0) <-> cardiolipin (tetratetradecanoyl, n-C14:0) + Glycerol | cytoplasm | 2.7.8.- | 665951.3.peg.909 | -
palmitoyl-cardiolipin synthase | 2 Phosphatidylglycerol (dihexadecanoyl, n-C16:0) <-> cardiolipin (tetrahexadecanoyl, n-C16:0) + Glycerol | cytoplasm | 2.7.8.- | 665951.3.peg.909 | -
stearoyl-cardiolipin synthase | 2 Phosphatidylglycerol (dioctadecanoyl, n-C18:0) <-> cardiolipin (tetraoctadecanoyl, n-C18:0) + Glycerol | cytoplasm | 2.7.8.- | 665951.3.peg.909 | -
anteisopentadecanoyl-cardiolipin synthase | 2 Phosphatidylglycerol (12-methyl-tetradecanoyl, anteiso-C15) <-> cardiolipin (12-methyl-tetradecanoyl, anteiso-C15) + Glycerol | cytoplasm | 2.7.8.- | 665951.3.peg.909 | -
anteisoheptadecanoyl-cardiolipin synthase | 2 Phosphatidylglycerol (14-methyl-hexadecanoyl, anteiso-C17) <-> cardiolipin (14-methyl-hexadecanoyl, anteiso-C17) + Glycerol | cytoplasm | 2.7.8.- | 665951.3.peg.909 | -
isotetradecanoyl-cardiolipin synthase | 2 Phosphatidylglycerol (12-methyltridecanoyl, iso-C14) <-> cardiolipin (12-methyl-tridecanoyl, iso-C14) + Glycerol | cytoplasm | 2.7.8.- | 665951.3.peg.909 | -
isopentadecanoyl-cardiolipin synthase | 2 Phosphatidylglycerol (13-methyltetradecanoyl, iso-C15) <-> cardiolipin (13-methyl-tetradecanoyl, iso-C15) + Glycerol | cytoplasm | 2.7.8.- | 665951.3.peg.909 | -
isohexadecanoyl-cardiolipin synthase | 2 Phosphatidylglycerol (14-methylpentadecanoyl, iso-C16) <-> cardiolipin (14-methyl-pentadecanoyl, iso-C16) + Glycerol | cytoplasm | 2.7.8.- | 665951.3.peg.909 | -
isoheptadecanoyl-cardiolipin synthase | 2 Phosphatidylglycerol (15-methyl-hexadecanoyl, iso-C17) <-> cardiolipin (15-methyl-hexadecanoyl, iso-C17) + Glycerol | cytoplasm | 2.7.8.- | 665951.3.peg.909 | -
Glycerol Kinase | ATP + Glycerol -> ADP + Glycerol 3-phosphate + proton | cytoplasm | 2.7.1.30 | 665951.3.peg.2197 | -
glycerol-3-phosphate acyltransferase (C12:0) | Dodecanoyl-ACP (n-C12:0ACP) + Glycerol 3-phosphate -> 1-acyl-sn-glycerol 3-phosphate(2-) + acyl carrier protein | cytoplasm | 2.3.1.15 | 665951.3.peg.293 and 665951.3.peg.302 | -
1-tetradecanoyl-sn-glycerol 3-phosphate O-acyltransferase (n-C12:0) | 1-acyl-sn-glycerol 3-phosphate(2-) + Dodecanoyl-ACP (n-C12:0ACP) -> acyl carrier protein + 1,2-didodecanoyl-sn-glycerol 3-phosphate | cytoplasm | 2.3.1.51 | 665951.3.peg.2708 or 665951.3.peg.961 | -
CDP-diacylglycerol synthetase (n-C12:0) | CTP + proton + 1,2-didodecanoyl-sn-glycerol 3-phosphate -> CDP-1,2-didodecanoylglycerol + Diphosphate | cytoplasm | 2.7.7.41 | 665951.3.peg.2350 | -
Phosphatidylglycerol synthase (n-C12:0) | CDP-1,2-didodecanoylglycerol + Glycerol 3-phosphate -> CMP + proton + Phosphatidylglycerophosphate (didodecanoyl, n-C12:0) | cytoplasm | 2.7.8.5 | 665951.3.peg.274 | -
Lysophospholipase L1 (2-acylglycerophosphotidate, n-C12:0) | 1-acyl-sn-glycerol 3-phosphate(2-) + Water -> laurate + Glycerol 3-phosphate + proton | cytoplasm | 3.1.1.5 | 665951.3.peg.2558 | -
glycerol-3-phosphate acyltransferase (C14:0) | Glycerol 3-phosphate + Myristoyl-ACP (n-C14:0ACP) -> 1-tetradecanoyl-sn-glycerol 3-phosphate + acyl carrier protein | cytoplasm | 2.3.1.15 | 665951.3.peg.293 and 665951.3.peg.302 | -
1-tetradecanoyl-sn-glycerol 3-phosphate O-acyltransferase (n-C14:0) | 1-tetradecanoyl-sn-glycerol 3-phosphate + Myristoyl-ACP (n-C14:0ACP) -> acyl carrier protein + 1,2-ditetradecanoyl-sn-glycerol 3-phosphate | cytoplasm | 2.3.1.51 | 665951.3.peg.2708 or 665951.3.peg.961 | -
Lysophospholipase L1 (2-acylglycerophosphotidate, n-C14:0) | 1-tetradecanoyl-sn-glycerol 3-phosphate + Water -> Glycerol 3-phosphate + proton + tetradecanoate (n-C14:0) | cytoplasm | 3.1.1.5 | 665951.3.peg.2558 | -
glycerol-3-phosphate acyltransferase (C14:1) | Glycerol 3-phosphate + cis-tetradec-7-enoyl-[acyl-carrier protein] (n-C14:1) -> 1-tetradec-7-enoyl-sn-glycerol 3-phosphate + acyl carrier protein | cytoplasm | 2.3.1.15 | 665951.3.peg.293 and 665951.3.peg.302 | -
1-tetradec-7-enoyl-sn-glycerol 3-phosphate O-acyltransferase (n-C14:1) | 1-tetradec-7-enoyl-sn-glycerol 3-phosphate + cis-tetradec-7-enoyl-[acyl-carrier protein] (n-C14:1) -> acyl carrier protein + 1,2-ditetradec-7-enoyl-sn-glycerol 3-phosphate | cytoplasm | 2.3.1.51 | 665951.3.peg.2708 or 665951.3.peg.961 | -
CDP-diacylglycerol synthetase (n-C14:1) | CTP + proton + 1,2-ditetradec-7-enoyl-sn-glycerol 3-phosphate -> CDP-1,2-ditetradec-7-enoylglycerol + Diphosphate | cytoplasm | 2.7.7.41 | 665951.3.peg.2350 | -
Phosphatidylglycerol synthase (n-C14:1) | CDP-1,2-ditetradec-7-enoylglycerol + Glycerol 3-phosphate -> CMP + proton + Phosphatidylglycerophosphate (ditetradec-7-enoyl, n-C14:1) | cytoplasm | 2.7.8.5 | 665951.3.peg.274 | -
Lysophospholipase L1 (2-acylglycerophosphotidate, n-C14:1) | 1-tetradec-7-enoyl-sn-glycerol 3-phosphate + Water -> Glycerol 3-phosphate + proton + tetradecenoate (n-C14:1) | cytoplasm | 3.1.1.5 | 665951.3.peg.2558 | -
glycerol-3-phosphate acyltransferase (C16:0) | Glycerol 3-phosphate + Palmitoyl-ACP (n-C16:0ACP) -> 1-hexadecanoyl-sn-glycerol 3-phosphate + acyl carrier protein | cytoplasm | 2.3.1.15 | 665951.3.peg.293 and 665951.3.peg.302 | -
1-hexadecanoyl-sn-glycerol 3-phosphate O-acyltransferase (n-C16:0) | 1-hexadecanoyl-sn-glycerol 3-phosphate + Palmitoyl-ACP (n-C16:0ACP) -> acyl carrier protein + 1,2-dihexadecanoyl-sn-glycerol 3-phosphate | cytoplasm | 2.3.1.51 | 665951.3.peg.2708 or 665951.3.peg.961 | -
Lysophospholipase L1 (2-acylglycerophosphotidate, n-C16:0) | 1-hexadecanoyl-sn-glycerol 3-phosphate + Water -> Glycerol 3-phosphate + proton + Hexadecanoate (n-C16:0) | cytoplasm | 3.1.1.5 | 665951.3.peg.2558 | -
glycerol-3-phosphate acyltransferase (C16:1) | Glycerol 3-phosphate + cis-hexadec-9-enoyl-[acyl-carrier protein] (n-C16:1) -> 1-hexadec-9-enoyl-sn-glycerol 3-phosphate + acyl carrier protein | cytoplasm | 2.3.1.15 | 665951.3.peg.293 and 665951.3.peg.302 | -
1-hexadec-7-enoyl-sn-glycerol 3-phosphate O-acyltransferase (n-C16:1) | 1-hexadec-9-enoyl-sn-glycerol 3-phosphate + cis-hexadec-9-enoyl-[acyl-carrier protein] (n-C16:1) -> acyl carrier protein + 1,2-dihexadec-9-enoyl-sn-glycerol 3-phosphate | cytoplasm | 2.3.1.51 | 665951.3.peg.2708 or 665951.3.peg.961 | -
CDP-diacylglycerol synthetase (n-C16:1) | CTP + proton + 1,2-dihexadec-9-enoyl-sn-glycerol 3-phosphate -> CDP-1,2-dihexadec-9-enoylglycerol + Diphosphate | cytoplasm | 2.7.7.41 | 665951.3.peg.2350 | -
Phosphatidylglycerol synthase (n-C16:1) | CDP-1,2-dihexadec-9-enoylglycerol + Glycerol 3-phosphate -> CMP + proton + Phosphatidylglycerophosphate (dihexadec-9-enoyl, n-C16:1) | cytoplasm | 2.7.8.5 | 665951.3.peg.274 | -
Lysophospholipase L1 (2-acylglycerophosphotidate, n-C16:1) | 1-hexadec-9-enoyl-sn-glycerol 3-phosphate + Water -> Glycerol 3-phosphate + proton + Hexadecenoate (n-C16:1) | cytoplasm | 3.1.1.5 | 665951.3.peg.2558 | -
glycerol-3-phosphate acyltransferase (C18:0) | Glycerol 3-phosphate + Octadecanoyl-ACP (n-C18:0ACP) -> 1-octadecanoyl-sn-glycerol 3-phosphate + acyl carrier protein | cytoplasm | 2.3.1.15 | 665951.3.peg.293 and 665951.3.peg.302 | -
1-octadecanoyl-sn-glycerol 3-phosphate O-acyltransferase (n-C18:0) | 1-octadecanoyl-sn-glycerol 3-phosphate + Octadecanoyl-ACP (n-C18:0ACP) -> acyl carrier protein + 1,2-dioctadecanoyl-sn-glycerol 3-phosphate | cytoplasm | 2.3.1.51 | 665951.3.peg.2708 or 665951.3.peg.961 | -
Lysophospholipase L1 (2-acylglycerophosphotidate, n-C18:0) | 1-octadecanoyl-sn-glycerol 3-phosphate + Water -> Glycerol 3-phosphate + proton + octadecanoate (n-C18:0) | cytoplasm | 3.1.1.5 | 665951.3.peg.2558 | -
glycerol-3-phosphate acyltransferase (C18:1) | Glycerol 3-phosphate + cis-octadec-11-enoyl-[acyl-carrier protein] (n-C18:1) -> 1-octadec-11-enoyl-sn-glycerol 3-phosphate + acyl carrier protein | cytoplasm | 2.3.1.15 | 665951.3.peg.293 and 665951.3.peg.302 | -
1-octadec-7-enoyl-sn-glycerol 3-phosphate O-acyltransferase (n-C18:1) | 1-octadec-11-enoyl-sn-glycerol 3-phosphate + cis-octadec-11-enoyl-[acyl-carrier protein] (n-C18:1) -> acyl carrier protein + 1,2-dioctadec-11-enoyl-sn-glycerol 3-phosphate | cytoplasm | 2.3.1.51 | 665951.3.peg.2708 or 665951.3.peg.961 | -
CDP-diacylglycerol synthetase (n-C18:1) | CTP + proton + 1,2-dioctadec-11-enoyl-sn-glycerol 3-phosphate -> CDP-1,2-dioctadec-11-enoylglycerol + Diphosphate | cytoplasm | 2.7.7.41 | 665951.3.peg.2350 | -
Phosphatidylglycerol synthase (n-C18:1) | CDP-1,2-dioctadec-11-enoylglycerol + Glycerol 3-phosphate -> CMP + proton + Phosphatidylglycerophosphate (dioctadec-11-enoyl, n-C18:1) | cytoplasm | 2.7.8.5 | 665951.3.peg.274 | -
Lysophospholipase L1 (2-acylglycerophosphotidate, n-C18:1) | 1-octadec-11-enoyl-sn-glycerol 3-phosphate + Water -> Glycerol 3-phosphate + proton + octadecenoate (n-C18:1) | cytoplasm | 3.1.1.5 | 665951.3.peg.2558 | -
glycerol-3-phosphate cytidylyltransferase | CTP + Glycerol 3-phosphate + proton -> CDPglycerol + Diphosphate | cytoplasm | 2.7.7.39 | - | -
Glycerol-3-Phosphate Dehydrogenase (NAD) | Glycerol 3-phosphate + Nicotinamide adenine dinucleotide <-> Dihydroxyacetone phosphate + proton + Nicotinamide adenine dinucleotide - reduced | cytoplasm | 1.1.1.94 | 665951.3.peg.292 | -
Alkaline Phosphatase | Dihydroxyacetone phosphate + Water -> glycerone + hydrogenphosphate | cytoplasm | 3.1.3.1 | 665951.3.peg.2167 | -
glycerol-3-phosphate dehydrogenase (NADP) | Glycerol 3-phosphate + Nicotinamide adenine dinucleotide phosphate -> Dihydroxyacetone phosphate + proton + Nicotinamide adenine dinucleotide phosphate - reduced | cytoplasm | 1.1.1.94 | 665951.3.peg.292 | -
diacylglycerol kinase (n-C12:0) | 1,2-Diacyl-sn-glycerol (didodecanoyl, n-C12:0) + ATP -> ADP + proton + 1,2-didodecanoyl-sn-glycerol 3-phosphate | cytoplasm | 2.7.1.107 | 665951.3.peg.1877 | -
diacylglycerol kinase (n-C14:0) | 1,2-Diacyl-sn-glycerol (ditetradecanoyl, n-C14:0) + ATP -> ADP + proton + 1,2-ditetradecanoyl-sn-glycerol 3-phosphate | cytoplasm | 2.7.1.107 | 665951.3.peg.1877 | -
diacylglycerol kinase (n-C14:1) | 1,2-Diacyl-sn-glycerol (ditetradec-7-enoyl, n-C14:1) + ATP -> ADP + proton + 1,2-ditetradec-7-enoyl-sn-glycerol 3-phosphate | cytoplasm | 2.7.1.107 | 665951.3.peg.1877 | -
diacylglycerol kinase (n-C16:0) | 1,2-Diacyl-sn-glycerol (dihexadecanoyl, n-C16:0) + ATP -> ADP + proton + 1,2-dihexadecanoyl-sn-glycerol 3-phosphate | cytoplasm | 2.7.1.107 | 665951.3.peg.1877 | -
diacylglycerol kinase (n-C16:1) | 1,2-Diacyl-sn-glycerol (dihexadec-9-enoyl, n-C16:1) + ATP -> ADP + proton + 1,2-dihexadec-9-enoyl-sn-glycerol 3-phosphate | cytoplasm | 2.7.1.107 | 665951.3.peg.1877 | -
diacylglycerol kinase (n-C18:0) | 1,2-Diacyl-sn-glycerol (dioctadecanoyl, n-C18:0) + ATP -> ADP + proton + 1,2-dioctadecanoyl-sn-glycerol 3-phosphate | cytoplasm | 2.7.1.107 | 665951.3.peg.1877 | -
diacylglycerol kinase (n-C18:1) | 1,2-Diacyl-sn-glycerol (dioctadec-11-enoyl, n-C18:1) + ATP -> ADP + proton + 1,2-dioctadec-11-enoyl-sn-glycerol 3-phosphate | cytoplasm | 2.7.1.107 | 665951.3.peg.1877 | -
anteisoheptadecanoyl-Diacylglycerol kinase | 1,2-Dianteisoheptadecanoyl-sn-glycerol + ATP -> ADP + proton + 1,2-dianteisoheptadecanoyl-sn-glycerol 3-phosphate (14-methyl-hexadecanoyl, anteiso-C17) | cytoplasm | 2.7.1.107 | 665951.3.peg.1877 | -
anteisopentadecanoyl-Diacylglycerol kinase | 1,2-Dianteisopentadecanoyl-sn-glycerol + ATP -> ADP + proton + 1,2-dianteisopentadecanoyl-sn-glycerol 3-phosphate (12-methyl-tetradecanoyl, anteiso-C15) | cytoplasm | 2.7.1.107 | 665951.3.peg.1877 | -
isoheptadecanoyl-Diacylglycerol kinase | 1,2-Diisoheptadecanoyl-sn-glycerol + ATP -> ADP + proton + 1,2-diisoheptadecanoyl-sn-glycerol 3-phosphate (15-methyl-hexadecanoyl, iso-C17) | cytoplasm | 2.7.1.107 | 665951.3.peg.1877 | -
isohexadecanoyl-Diacylglycerol kinase | 1,2-Diisohexadecanoyl-sn-glycerol + ATP -> ADP + proton + 1,2-diisohexadecanoyl-sn-glycerol 3-phosphate (14-methyl-pentadecanoyl, iso-C16) | cytoplasm | 2.7.1.107 | 665951.3.peg.1877 | -
isopentadecanoyl-Diacylglycerol kinase | 1,2-Diisopentadecanoyl-sn-glycerol + ATP -> ADP + proton + 1,2-diisopentadecanoyl-sn-glycerol 3-phosphate (13-methyl-tetradecanoyl, iso-C15) | cytoplasm | 2.7.1.107 | 665951.3.peg.1877 | -
isotetradecanoyl-Diacylglycerol kinase | 1,2-Diisotetradecanoyl-sn-glycerol + ATP -> ADP + proton + 1,2-diisotetradecanoyl-sn-glycerol 3-phosphate (12-methyl-tridecanoyl, iso-C14) | cytoplasm | 2.7.1.107 | 665951.3.peg.1877 | -
Lysophospholipase L1 (2-acylglycerophosphoethanolamine, n-C12:0) | 1-Acyl-sn-glycero-3-phosphoethanolamine (n-C12:0) + Water -> laurate + sn-Glycero-3-phosphoethanolamine + proton | cytoplasm | 3.1.1.5 | 665951.3.peg.2558 | -
Lysophospholipase L1 (2-acylglycerophosphoethanolamine, n-C14:0) | 1-Acyl-sn-glycero-3-phosphoethanolamine (n-C14:0) + Water -> sn-Glycero-3-phosphoethanolamine + proton + tetradecanoate (n-C14:0) | cytoplasm | 3.1.1.5 | 665951.3.peg.2558 | -
Lysophospholipase L1 (2-acylglycerophosphoethanolamine, n-C14:1) | 1-Acyl-sn-glycero-3-phosphoethanolamine (n-C14:1) + Water -> sn-Glycero-3-phosphoethanolamine + proton + tetradecenoate (n-C14:1) | cytoplasm | 3.1.1.5 | 665951.3.peg.2558 | -
Lysophospholipase L1 (2-acylglycerophosphoethanolamine, n-C16:0) | 1-Acyl-sn-glycero-3-phosphoethanolamine (n-C16:0) + Water -> sn-Glycero-3-phosphoethanolamine + proton + Hexadecanoate (n-C16:0) | cytoplasm | 3.1.1.5 | 665951.3.peg.2558 | -
Lysophospholipase L1 (2-acylglycerophosphoethanolamine, n-C16:1) | 1-Acyl-sn-glycero-3-phosphoethanolamine (n-C16:1) + Water -> sn-Glycero-3-phosphoethanolamine + proton + Hexadecenoate (n-C16:1) | cytoplasm | 3.1.1.5 | 665951.3.peg.2558 | -
Lysophospholipase L1 (2-acylglycerophosphoethanolamine, n-C18:0) | 1-Acyl-sn-glycero-3-phosphoethanolamine (n-C18:0) + Water -> sn-Glycero-3-phosphoethanolamine + proton + octadecanoate (n-C18:0) | cytoplasm | 3.1.1.5 | 665951.3.peg.2558 | -
Lysophospholipase L1 (2-acylglycerophosphoethanolamine, n-C18:1) | 1-Acyl-sn-glycero-3-phosphoethanolamine (n-C18:1) + Water -> sn-Glycero-3-phosphoethanolamine + proton + octadecenoate (n-C18:1) | cytoplasm | 3.1.1.5 | 665951.3.peg.2558 | -
Lysophospholipase L1 (2-acylglycerophosphoglycerol, n-C12:0) | 1-Acyl-sn-glycero-3-phosphoglycerol (n-C12:0) + Water -> laurate + Glycerophosphoglycerol + proton | cytoplasm | 3.1.1.5 | 665951.3.peg.2558 | -
Lysophospholipase L1 (2-acylglycerophosphoglycerol, n-C14:0) | 1-Acyl-sn-glycero-3-phosphoglycerol (n-C14:0) + Water -> Glycerophosphoglycerol + proton + tetradecanoate (n-C14:0) | cytoplasm | 3.1.1.5 | 665951.3.peg.2558 | -
Lysophospholipase L1 (2-acylglycerophosphoglycerol, n-C14:1) | 1-Acyl-sn-glycero-3-phosphoglycerol (n-C14:1) + Water -> Glycerophosphoglycerol + proton + tetradecenoate (n-C14:1) | cytoplasm | 3.1.1.5 | 665951.3.peg.2558 | -
Lysophospholipase L1 (2-acylglycerophosphoglycerol, n-C16:0) | 1-Acyl-sn-glycero-3-phosphoglycerol (n-C16:0) + Water -> Glycerophosphoglycerol + proton + Hexadecanoate (n-C16:0) | cytoplasm | 3.1.1.5 | 665951.3.peg.2558 | -
Lysophospholipase L1 (2-acylglycerophosphoglycerol, n-C16:1) | 1-Acyl-sn-glycero-3-phosphoglycerol (n-C16:1) + Water -> Glycerophosphoglycerol + proton + Hexadecenoate (n-C16:1) | cytoplasm | 3.1.1.5 | 665951.3.peg.2558 | -
Lysophospholipase L1 (2-acylglycerophosphoglycerol, n-C18:0) | 1-Acyl-sn-glycero-3-phosphoglycerol (n-C18:0) + Water -> Glycerophosphoglycerol + proton + octadecanoate (n-C18:0) | cytoplasm | 3.1.1.5 | 665951.3.peg.2558 | -
Lysophospholipase L1 (2-acylglycerophosphoglycerol, n-C18:1) | 1-Acyl-sn-glycero-3-phosphoglycerol (n-C18:1) + Water -> Glycerophosphoglycerol + proton + octadecenoate (n-C18:1) | cytoplasm | 3.1.1.5 | 665951.3.peg.2558 | -
Lysophospholipase L2 (2-acylglycerophosphotidate, n-C12:0) | 2-dodecanoyl-sn-glycerol 3-phosphate + Water -> laurate + Glycerol 3-phosphate + 2 proton | cytoplasm | 3.1.1.5 | 665951.3.peg.2558 | -
Lysophospholipase L2 (2-acylglycerophosphotidate, n-C14:0) | 2-tetradecanoyl-sn-glycerol 3-phosphate + Water -> Glycerol 3-phosphate + 2 proton + tetradecanoate (n-C14:0) | cytoplasm | 3.1.1.5 | 665951.3.peg.2558 | -
Lysophospholipase L2 (2-acylglycerophosphotidate, n-C14:1) | 2-tetradec-7-enoyl-sn-glycerol 3-phosphate + Water -> Glycerol 3-phosphate + 2 proton + tetradecenoate (n-C14:1) | cytoplasm | 3.1.1.5 | 665951.3.peg.2558 | -
Lysophospholipase L2 (2-acylglycerophosphotidate, n-C16:0) | 2-hexadecanoyl-sn-glycerol 3-phosphate + Water -> Glycerol 3-phosphate + 2 proton + Hexadecanoate (n-C16:0) | cytoplasm | 3.1.1.5 | 665951.3.peg.2558 | -
Lysophospholipase L2 (2-acylglycerophosphotidate, n-C16:1) | 2-hexadec-9-enoyl-sn-glycerol 3-phosphate + Water -> Glycerol 3-phosphate + 2 proton + Hexadecenoate (n-C16:1) | cytoplasm | 3.1.1.5 | 665951.3.peg.2558 | -
Lysophospholipase L2 (2-acylglycerophosphotidate, n-C18:0) | 2-octadecanoyl-sn-glycerol 3-phosphate + Water -> Glycerol 3-phosphate + 2 proton + octadecanoate (n-C18:0) | cytoplasm | 3.1.1.5 | 665951.3.peg.2558 | -
Lysophospholipase L2 (2-acylglycerophosphotidate, n-C18:1) | 2-octadec-11-enoyl-sn-glycerol 3-phosphate + Water -> Glycerol 3-phosphate + 2 proton + octadecenoate (n-C18:1) | cytoplasm | 3.1.1.5 | 665951.3.peg.2558 | -
Lysophospholipase L2 (2-acylglycerophosphoethanolamine, n-C12:0) | 2-Acyl-sn-glycero-3-phosphoethanolamine (n-C12:0) + Water -> laurate + sn-Glycero-3-phosphoethanolamine + proton | cytoplasm | 3.1.1.5 | 665951.3.peg.2558 | -
Lysophospholipase L2 (2-acylglycerophosphoethanolamine, n-C14:0) | 2-Acyl-sn-glycero-3-phosphoethanolamine (n-C14:0) + Water -> sn-Glycero-3-phosphoethanolamine + proton + tetradecanoate (n-C14:0) | cytoplasm | 3.1.1.5 | 665951.3.peg.2558 | -
Lysophospholipase L2 (2-acylglycerophosphoethanolamine, n-C14:1) | 2-Acyl-sn-glycero-3-phosphoethanolamine (n-C14:1) + Water -> sn-Glycero-3-phosphoethanolamine + proton + tetradecenoate (n-C14:1) | cytoplasm | 3.1.1.5 | 665951.3.peg.2558 | -
Lysophospholipase L2 (2-acylglycerophosphoethanolamine, n-C16:0) | 2-Acyl-sn-glycero-3-phosphoethanolamine (n-C16:0) + Water -> sn-Glycero-3-phosphoethanolamine + proton + Hexadecanoate (n-C16:0) | cytoplasm | 3.1.1.5 | 665951.3.peg.2558 | -
Lysophospholipase L2 (2-acylglycerophosphoethanolamine, n-C16:1) | 2-Acyl-sn-glycero-3-phosphoethanolamine (n-C16:1) + Water -> sn-Glycero-3-phosphoethanolamine + proton + Hexadecenoate (n-C16:1) | cytoplasm | 3.1.1.5 | 665951.3.peg.2558 | -
Lysophospholipase L2 (2-acylglycerophosphoethanolamine, n-C18:0) | 2-Acyl-sn-glycero-3-phosphoethanolamine (n-C18:0) + Water -> sn-Glycero-3-phosphoethanolamine + proton + octadecanoate (n-C18:0) | cytoplasm | 3.1.1.5 | 665951.3.peg.2558 | -
Lysophospholipase L2 (2-acylglycerophosphoethanolamine, n-C18:1) | 2-Acyl-sn-glycero-3-phosphoethanolamine (n-C18:1) + Water -> sn-Glycero-3-phosphoethanolamine + proton + octadecenoate (n-C18:1) | cytoplasm | 3.1.1.5 | 665951.3.peg.2558 | -
Lysophospholipase L2 (2-acylglycerophosphoglycerol, n-C12:0) | 2-Acyl-sn-glycero-3-phosphoglycerol (n-C12:0) + Water -> laurate + Glycerophosphoglycerol + proton | cytoplasm | 3.1.1.5 | 665951.3.peg.2558 | -
Lysophospholipase L2 (2-acylglycerophosphoglycerol, n-C14:0) | 2-Acyl-sn-glycero-3-phosphoglycerol (n-C14:0) + Water -> Glycerophosphoglycerol + proton + tetradecanoate (n-C14:0) | cytoplasm | 3.1.1.5 | 665951.3.peg.2558 | -
Lysophospholipase L2 (2-acylglycerophosphoglycerol, n-C14:1) | 2-Acyl-sn-glycero-3-phosphoglycerol (n-C14:1) + Water -> Glycerophosphoglycerol + proton + tetradecenoate (n-C14:1) | cytoplasm | 3.1.1.5 | 665951.3.peg.2558 | -
Lysophospholipase L2 (2-acylglycerophosphoglycerol, n-C16:0) | 2-Acyl-sn-glycero-3-phosphoglycerol (n-C16:0) + Water -> Glycerophosphoglycerol + proton + Hexadecanoate (n-C16:0) | cytoplasm | 3.1.1.5 | 665951.3.peg.2558 | -
Lysophospholipase L2 (2-acylglycerophosphoglycerol, n-C16:1) | 2-Acyl-sn-glycero-3-phosphoglycerol (n-C16:1) + Water -> Glycerophosphoglycerol + proton + Hexadecenoate (n-C16:1) | cytoplasm | 3.1.1.5 | 665951.3.peg.2558 | -
Lysophospholipase L2 (2-acylglycerophosphoglycerol, n-C18:0) | 2-Acyl-sn-glycero-3-phosphoglycerol (n-C18:0) + Water -> Glycerophosphoglycerol + proton + octadecanoate (n-C18:0) | cytoplasm | 3.1.1.5 | 665951.3.peg.2558 | -
Lysophospholipase L2 (2-acylglycerophosphoglycerol, n-C18:1) | 2-Acyl-sn-glycero-3-phosphoglycerol (n-C18:1) + Water -> Glycerophosphoglycerol + proton + octadecenoate (n-C18:1) | cytoplasm | 3.1.1.5 | 665951.3.peg.2558 | -

Genes: 665951.3.peg.1521, 665951.3.peg.2708, 665951.3.peg.961, 665951.3.peg.2167, 665951.3.peg.909, 665951.3.peg.1877, 665951.3.peg.2350, 665951.3.peg.293, 665951.3.peg.302, 665951.3.peg.292, 665951.3.peg.2197, 665951.3.peg.2558, 665951.3.peg.274